Purine metabolism in Corynebacterium halotolerans YIM 70093 = DSM 44683
Subsystem of KBase model GCF_000341345.1, a genome-scale metabolic model of Corynebacterium halotolerans YIM 70093 = DSM 44683. It holds 49 reactions and 42 genes.
The model file names no subsystems; reactions are grouped by the subsystem or pathway that their identifiers have in BiGG, VMH, KEGG or MetaCyc, so a group may be only a fragment of its pathway.

reaction | equation | compartment | EC | gene rule | PMID
ATP:AMP phosphotransferase | ATP + AMP + H+ <=> 2 ADP | cytosol | 2.7.4.3 | A605_RS02710 | -
AMP phosphoribohydrolase | H2O + AMP <=> ribose-5-phosphate + Adenine | cytosol | 3.2.2.4 | A605_RS00520 | -
Adenosine ribohydrolase | H2O + Adenosine <=> D-Ribose + Adenine | cytosol | 3.2.2.1, 3.2.2.7, 3.2.2.8 | A605_RS10220 and A605_RS08720 | -
Xanthosine ribohydrolase | H2O + Xanthosine <=> D-Ribose + XAN | cytosol | 3.2.2.1, 3.2.2.8 | A605_RS10220 and A605_RS08720 | -
Inosine ribohydrolase | H2O + Inosine <=> D-Ribose + HYXN | cytosol | 3.2.2.1, 3.2.2.2, 3.2.2.8 | A605_RS10220 and A605_RS08720 | -
Guanosine ribohydrolase | H2O + Guanosine <=> D-Ribose + Guanine | cytosol | 3.2.2.1, 3.2.2.8 | A605_RS10220 and A605_RS08720 | -
GMP:diphosphate 5-phospho-alpha-D-ribosyltransferase | PRPP + Guanine => PPi + H+ + GMP | cytosol | 2.4.2.22, 2.4.2.7, 2.4.2.8 | A605_RS12475 | -
Guanosine 5'-monophosphate phosphohydrolase | H2O + GMP => Phosphate + Guanosine | cytosol | 3.1.3.5 | A605_RS12115 and A605_RS08140 | -
ATP:GMP phosphotransferase | ATP + H+ + GMP <=> ADP + GDP | cytosol | 2.7.4.8 | A605_RS07910 | -
IMP:diphosphate phospho-D-ribosyltransferase | PRPP + HYXN => PPi + H+ + IMP | cytosol | 2.4.2.8 | A605_RS12475 | -
IMP:L-aspartate ligase (GDP-forming) | GTP + L-Aspartate + IMP => Phosphate + GDP + 2 H+ + Adenylosuccinate | cytosol | 6.3.4.4 | A605_RS12745 | -
N6-(1,2-dicarboxyethyl)AMP AMP-lyase (fumarate-forming) | Adenylosuccinate <=> AMP + Fumarate | cytosol | 4.3.2.2 | A605_RS12155 | -
1-(5'-Phosphoribosyl)-5-amino-4-(N-succinocarboxamide)-imidazole AMP-lyase | SAICAR <=> H+ + Fumarate + AICAR | cytosol | 4.3.2.2 | A605_RS12155 | -
10-Formyltetrahydrofolate:5'-phosphoribosyl-5-amino-4-imidazolecarboxamide formyltransferase | 10-Formyltetrahydrofolate + AICAR <=> Tetrahydrofolate + FAICAR | cytosol | 2.1.2.3 | A605_RS04335 | -
10-Formyltetrahydrofolate:5'-phosphoribosylglycinamide formyltransferase | 10-Formyltetrahydrofolate + GAR <=> H+ + Tetrahydrofolate + N-Formyl-GAR | cytosol | 2.1.2.2 | A605_RS04330 | -
5'-Phosphoribosylformylglycinamide:L-glutamine amido-ligase (ADP-forming) | H2O + ATP + L-Glutamine + N-Formyl-GAR => ADP + Phosphate + L-Glutamate + H+ + 5'-Phosphoribosylformylglycinamidine | cytosol | 6.3.5.3 | A605_RS12110 and A605_RS12100 and A605_RS12105 | -
2-(Formamido)-N1-(5-phosphoribosyl)acetamidine cyclo-ligase (ADP-forming) | ATP + 5'-Phosphoribosylformylglycinamidine <=> ADP + Phosphate + H+ + AIR | cytosol | 6.3.3.1 | A605_RS12065 | -
IMP 1,2-hydrolase (decyclizing) | H2O + IMP <=> FAICAR | cytosol | 2.1.2.3, 3.5.4.10 | A605_RS04335 | -
Inosine 5'-monophosphate phosphohydrolase | H2O + IMP => Phosphate + Inosine | cytosol | 3.1.3.5, 3.1.3.99 | A605_RS12115 and A605_RS08140 | -
IMP:NAD+ oxidoreductase | H2O + NAD + IMP <=> NADH + H+ + XMP | cytosol | 1.1.1.205 | A605_RS12355 and A605_RS03025 | -
Xanthosine 5'-phosphate phosphohydrolase | H2O + XMP => Phosphate + Xanthosine | cytosol | 3.1.3.5 | A605_RS12115 and A605_RS08140 | -
Xanthosine-5'-phosphate:ammonia ligase (AMP-forming) | ATP + NH3 + XMP => PPi + AMP + 3 H+ + GMP | cytosol | 6.3.4.1, 6.3.5.2 | - | -
hypoxanthine:NAD+ oxidoreductase | H2O + NAD + HYXN <=> NADH + H+ + XAN | cytosol | 1.17.1.4 | A605_RS10015 | -
xanthine:NAD+ oxidoreductase | H2O + NAD + XAN => NADH + H+ + Urate | cytosol | 1.1.1.204, 1.17.1.4 | A605_RS10015 | -
XMP:pyrophosphate phosphoribosyltransferase | PRPP + XAN => PPi + H+ + XMP | cytosol | 2.4.2.22, 2.4.2.8 | A605_RS12475 | -
AMP:diphosphate phospho-D-ribosyltransferase | PRPP + Adenine => PPi + AMP + H+ | cytosol | 2.4.2.7, 2.4.2.8 | A605_RS08155 | -
1-(5-Phospho-D-ribosyl)-5-amino-4-imidazolecarboxylate carboxy-lyase | H+ + 5'-Phosphoribosyl-4-carboxy-5-aminoimidazole => CO2 + AIR | cytosol | 4.1.1.21 | (A605_RS03480 and A605_RS03470) or A605_RS03470 or A605_RS03480 | -
2'-Deoxyguanosine 5'-monophosphate phosphohydrolase | H2O + dGMP => Phosphate + Deoxyguanosine | cytosol | 3.1.3.5 | A605_RS12115 and A605_RS08140 | -
rxn04457 | 5-Hydroxy-2-oxo-4-ureido-2,5-dihydro-1H-imidazole-5-carboxylate => CO2 + (R)-Allantoin | cytosol | - | - | -
5-phosphoribosylamine:diphosphate phospho-alpha-D-ribosyltransferase (glutamate-amidating) | H2O + L-Glutamine + PRPP => PPi + L-Glutamate + H+ + 5-Phosphoribosylamine | cytosol | 2.4.2.14 | A605_RS12070 | -
5-Phospho-D-ribosylamine:glycine ligase (ADP-forming) | ATP + Glycine + 5-Phosphoribosylamine => ADP + Phosphate + H+ + GAR | cytosol | 6.3.4.13 | A605_RS12170 | -
ATP:GDP phosphotransferase | ATP + GDP <=> ADP + GTP | cytosol | 2.7.4.6 | A605_RS11105 | -
Adenosine 5'-monophosphate phosphohydrolase | H2O + AMP => Phosphate + Adenosine | cytosol | 3.1.3.5 | A605_RS12115 and A605_RS08140 | -
Adenosine aminohydrolase | H2O + H+ + Adenosine => NH3 + Inosine | cytosol | 3.5.4.4 | A605_RS03240 | -
ATP:(d)GMP phosphotransferase | ATP + H+ + dGMP <=> ADP + dGDP | cytosol | 2.7.4.12, 2.7.4.8 | A605_RS07910 | -
ATP:dGDP phosphotransferase | ATP + dGDP <=> ADP + dGTP | cytosol | 2.7.4.6 | A605_RS11105 | -
1-(5-Phosphoribosyl)-5-amino-4-carboxyimidazole:L-aspartate ligase (ADP-forming) | ATP + L-Aspartate + 5'-Phosphoribosyl-4-carboxy-5-aminoimidazole => ADP + Phosphate + H+ + SAICAR | cytosol | 6.3.2.6 | A605_RS12145 | -
ATP:IDP phosphotransferase | ATP + IDP <=> ADP + ITP | cytosol | 2.7.4.6 | A605_RS11105 | -
ADPribose ribophosphohydrolase | H2O + ADPribose => AMP + 2 H+ + ribose-5-phosphate | cytosol | 3.6.1.-, 3.6.1.13, 3.6.1.21 | A605_RS07030 | -
2'-Deoxyadenosine 5'-diphosphate:oxidized-thioredoxin 2'-oxidoreductase | ADP + trdrd => H2O + dADP + trdox | cytosol | 1.17.4.1 | A605_RS05225 and A605_RS11810 and A605_RS11805 | -
ATP:dAMP phosphotransferase | ATP + H+ + dAMP <=> ADP + dADP | cytosol | 2.7.4.11, 2.7.4.3 | A605_RS02710 | -
ATP:dADP phosphotransferase | ATP + dADP <=> ADP + dATP | cytosol | 2.7.4.6 | A605_RS11105 | -
ATP:sulfate adenylyltransferase | ATP + Sulfate <=> PPi + APS | cytosol | 2.7.7.4 | A605_RS13000 or A605_RS12995 | -
ATP:GTP 3'-diphosphotransferase | ATP + GTP <=> AMP + 2 H+ + Guanosine 5'-triphosphate,3'-diphosphate | cytosol | 2.7.6.5 | A605_RS08150 | -
ATP diphosphate-lyase (cyclizing; 3',5'-cyclic-AMP-forming) | ATP => PPi + H+ + cAMP | cytosol | 4.6.1.1 | A605_RS01815 or A605_RS01815 | -
Urea amidohydrolase | H2O + 2 H+ + Urea => CO2 + 2 NH3 | cytosol | 3.5.1.5 | (A605_RS09845 and A605_RS09840 and A605_RS09835) or (A605_RS09850 and A605_RS09865 and A605_RS09860 and A605_RS09855) | -
2'-Deoxyadenosine 5'-monophosphate phosphohydrolase | H2O + dAMP => Phosphate + Deoxyadenosine | cytosol | 3.1.3.5 | A605_RS12115 and A605_RS08140 | -
Deoxyadenosine aminohydrolase | H2O + H+ + Deoxyadenosine => NH3 + Deoxyinosine | cytosol | 3.5.4.4 | A605_RS03240 | -
2'-Deoxyguanosine 5'-diphosphate:oxidized-thioredoxin 2'-oxidoreductase | GDP + trdrd => H2O + dGDP + trdox | cytosol | 1.17.4.1 | A605_RS11805 and A605_RS11810 and A605_RS05225 | -